Amino sugar and nucleotide sugar metabolism in Limosilactobacillus reuteri subsp. pararodentium
Subsystem of Lactobacillus reuteri mlc3 (Tjmoutinho/Lactobacillus), a genome-scale metabolic model of Limosilactobacillus reuteri subsp. pararodentium. It holds 12 reactions and 14 genes.
The model file names no subsystems; reactions are grouped by the subsystem or pathway that their identifiers have in BiGG, VMH, KEGG or MetaCyc, so a group may be only a fragment of its pathway.

1. CDP-3,6-dideoxy-D-glucose 2-epimerase, EC 5.1.3.10
   CDPparatose ⇌ CDPtyvelose  (cytosol)
   Genes: 863369_._3_._peg_._1301 or 863369_._3_._peg_._1750

2. N-Acetyl-D-glucosamine 1-phosphate 1,6-phosphomutase, EC 5.4.2.3
   N-Acetyl-D-glucosamine 6-phosphate ⇌ N-Acetyl-D-glucosamine1-phosphate  (cytosol)
   Genes: 863369_._3_._peg_._1389 or 863369_._3_._peg_._442 or 863369_._3_._peg_._520

3. UTP:N-acetyl-alpha-D-glucosamine-1-phosphate uridylyltransferase, EC 2.7.7.23
   UTP + N-Acetyl-D-glucosamine1-phosphate ⇌ PPi + UDP-N-acetylglucosamine  (cytosol)
   Genes: 863369_._3_._peg_._1434 and 863369_._3_._peg_._1434

4. UDP-N-acetyl-D-glucosamine 2-epimerase, EC 3.2.1.183, 5.1.3.14
   H2O + UDP-N-acetylglucosamine → UDP + N-Acetyl-D-mannosamine  (cytosol)
   Genes: 863369_._3_._peg_._1301 or 863369_._3_._peg_._1750

5. UDP-N-acetyl-D-glucosamine 4-epimerase, EC 5.1.3.2, 5.1.3.7
   UDP-N-acetylglucosamine ⇌ UDP-N-acetyl-D-galactosamine  (cytosol)
   Genes: 863369_._3_._peg_._1369

6. UDP-N-acetyl-D-glucosamine 2-epimerase, EC 5.1.3.14
   UDP-N-acetylglucosamine ⇌ UDP-N-acetyl-D-mannosamine  (cytosol)
   Genes: 863369_._3_._peg_._1301 or 863369_._3_._peg_._1750

7. Phosphoenolpyruvate:UDP-N-acetyl-D-glucosamine 1-carboxyvinyl-transferase, EC 2.5.1.7
   UDP-N-acetylglucosamine + Phosphoenolpyruvate ⇌ Phosphate + UDP-N-acetylglucosamine enolpyruvate  (cytosol)
   Genes: 863369_._3_._peg_._1443 or 863369_._3_._peg_._267

8. UDP-N-acetylmuramate:NADP+ oxidoreductase, EC 1.1.1.158, 1.3.1.98
   NADP + UDP-MurNAc ⇌ NADPH + H+ + UDP-N-acetylglucosamine enolpyruvate  (cytosol)
   Genes: 863369_._3_._peg_._1249

9. Acetyl-CoA:D-glucosamine-1-phosphate N-acetyltransferase, EC 2.3.1.157
   Acetyl-CoA + D-Glucosamine1-phosphate → CoA + H+ + N-Acetyl-D-glucosamine1-phosphate  (cytosol)
   Genes: 863369_._3_._peg_._1434 and 863369_._3_._peg_._1434

10. ATP:D-galacturonate 1-phosphotransferase, EC 2.7.1.44
   ATP + D-Galacturonate ⇌ ADP + H+ + D-Galacturonate 1-phosphate  (cytosol)
   Genes: 863369_._3_._peg_._1633

11. D-Glucosamine 1-phosphate 1,6-phosphomutase, EC 5.4.2.10
   D-Glucosamine1-phosphate ⇌ D-Glucosamine phosphate  (cytosol)
   Genes: 863369_._3_._peg_._1219 or 863369_._3_._peg_._1702

12. D-glucosamine-6-phosphate aminohydrolase (ketol isomerizing), EC 3.5.99.6
   H2O + D-Glucosamine phosphate → NH3 + D-fructose-6-phosphate  (cytosol)
   Genes: 863369_._3_._peg_._398

Genes: 863369_._3_._peg_._1301, 863369_._3_._peg_._1750, 863369_._3_._peg_._1369, 863369_._3_._peg_._1389, 863369_._3_._peg_._442, 863369_._3_._peg_._520, 863369_._3_._peg_._398, 863369_._3_._peg_._1249, 863369_._3_._peg_._1443, 863369_._3_._peg_._267, 863369_._3_._peg_._1434, 863369_._3_._peg_._1633, 863369_._3_._peg_._1219, 863369_._3_._peg_._1702